Reactions with no subsystem in an organism or community that the file does not name
Subsystem of MegaModel for ASV04297 from 2 GCFs (ModelSEED/ProjectNotebooks), a genome-scale metabolic model of an organism or community that the file does not name. It holds 7 reactions and 7 genes.

- 2,3,4,5-Tetrahydrodipicolinate + Acetyl-CoA + H2O <-> N Acetyl L 2 amino 6 oxopimelate + CoA in the cytosol. apolipoprotein N acyl transferase (EC 2.3.1.-), encoded by AYP72_RS05100.
- 2-Carboxy-2,5-dihydro-5-oxofuran-2-acetate + H+ -> 5-Oxo-4,5-dihydrofuran-2-acetate + CO2 in the cytosol. 4-carboxymuconolactone decarboxylase (EC 4.1.1.44), encoded by AYP72_RS04385.
- Glycerol 3-phosphate + Stearoyl-CoA (n-C18:0CoA) -> 1-octadecanoyl-sn-glycerol 3-phosphate + CoA in the cytosol. Stearoyl-glycerol-3-phosphate O-acyltransferase, encoded by AYP72_RS02465 and AYP72_RS10390.
- ATP + D-glycerate -> 3-Phospho-D-glycerate + ADP + H+ in the cytosol. ATP:(R)-Glycerate 3-Phosphotransferase Ec:2.7.1.31, encoded by AYP72_RS10790.
- 0.0079397 10-Formyltetrahydrofolate + 0.0079397 2-Demethylmenaquinone 8 + 0.0079397 5-Methyltetrahydrofolate + 0.0079397 acyl carrier protein + 0.0018061 Peptidoglycan polymer (n subunits) + 0.0079397 Adenosylcobalamin + 0.0018061 Anteisoheptadecanoyllipoteichoic acid (n=24), linked, unsubstituted + 0.0018061 Anteisoheptadecanoyllipoteichoic acid (n=24), linked, N-acetyl-D-glucosamine + 0.0018061 Anteisoheptadecanoyllipoteichoic acid (n=24), linked, D-alanine substituted + 0.0018061 Anteisoheptadecanoyllipoteichoic acid (n=24), linked, glucose substituted + 0.26756 L-alanine + 0.0079397 S-Adenosyl-L-methionine + 0.1934 L-arginine + 0.14833 L-asparagine + 0.14833 L-aspartate + 41.2914 ATP + 0.0079397 calcium(2+) + 0.0079397 Chloride + 0.0085871 cardiolipin (tetraoctadecanoyl, n-C18:0) + 0.0085871 cardiolipin (14-methyl-hexadecanoyl, anteiso-C17) + 0.0085871 cardiolipin (15-methyl-hexadecanoyl, iso-C17) + 0.0079397 CoA + 0.0079397 Co2+ + 0.026124 CTP + 0.0079397 Cu2+ + 0.056954 L-cysteine + 0.015749 dATP + 0.011127 dCTP + 0.011127 dGTP + DNA replication + 0.015749 dTTP + 0.0079397 FAD + 0.0079397 Fe2+ + 0.0079397 Fe3+ + 0.261 L-glutamine + 0.261 L-glutamate + 0.40933 Glycine + 0.0018061 glycerol teichoic acid (n=45), linked, unsubstituted + 0.0018061 glycerol teichoic acid (n=45), linked, D-ala substituted + 0.0018061 glycerol teichoic acid (n=45), linked, glucose substituted + 0.0079397 Reduced glutathione + 0.042403 GTP + 41.257 H+ + 0.081948 L-histidine + 0.0018061 Isoheptadecanoyllipoteichoic acid (n=24), linked, unsubstituted + 0.0018061 Isoheptadecanoyllipoteichoic acid (n=24), linked, N-acetyl-D-glucosamine + 0.0018061 Isoheptadecanoyllipoteichoic acid (n=24), linked, D-alanine substituted + 0.0018061 Isoheptadecanoyllipoteichoic acid (n=24), linked, glucose substituted + 0.27043 L-isoleucine + 0.0079397 potassium + 0.34746 L-leucine + 0.3237 L-lysine + 0.1135 L-methionine + 0.0079397 magnesium + 0.0079397 Mn2+ + 0.0079397 Menaquinone 8 + 0.0079397 NAD+ + 0.0079397 NADP+ + 0.0085871 phosphatidylethanolamine (dioctadecanoyl, n-C18:0) + 0.0085871 Phosphatidylethanolamine (14-methyl-hexadecanoyl, anteiso-C17) + 0.0085871 Phosphatidylethanolamine (15-methyl-hexadecanoyl, iso-C17) + 0.0085871 Phosphatidylglycerol (dioctadecanoyl, n-C18:0) + 0.0085871 Phosphatidylglycerol (14-methyl-hexadecanoyl, anteiso-C17) + 0.0085871 Phosphatidylglycerol (15-methyl-hexadecanoyl, iso-C17) + 0.17619 L-phenylalanine + 0.0079397 Protoheme + 0.16103 L-proline + Protein biosynthesis + 0.0079397 Putrescine + 0.0079397 Pyridoxal 5-phosphate + 0.0079397 Ubiquinone-8 + 0.0079397 Riboflavin + RNA transcription + 0.21675 L-serine + 0.0079397 Siroheme + 0.0079397 sulfate + 0.0079397 Spermidine + 0.0018061 Stearoyllipoteichoic acid (n=24), linked, unsubstituted + 0.0018061 Stearoyllipoteichoic acid (n=24), linked, N-acetyl-D-glucosamine + 0.0018061 Stearoyllipoteichoic acid (n=24), linked, D-alanine substituted + 0.0018061 Stearoyllipoteichoic acid (n=24), linked, glucose substituted + 0.0018061 minor teichoic acid (acetylgalactosamine glucose phosphate, n=30) + 0.0079397 5,6,7,8-Tetrahydrofolate + 0.0079397 Thiamine diphosphate + 0.18684 L-threonine + 0.054496 L-tryptophan + 0.11104 L-tyrosine + 0.0018061 Undecaprenyl diphosphate + 0.028225 UTP + 0.30772 L-valine + 0.0079397 Zinc -> 0.0072242 Peptidoglycan polymer (n-1 subunits) + 41.257 ADP + 0.0079397 apoprotein + Produced biomass + 0.0079397 Cobinamide + 0.0079397 5,6-Dimethylbenzimidazole + 45.354 H2O + 41.2491 phosphate + 0.1849 Diphosphate in the cytosol. bio1, no gene assigned.
- Reduced thioredoxin + thiosulfate(2-) + O-Acetyl-L-homoserine <-> Sulfite + Oxidized thioredoxin + Acetate + H+ + L-homocysteine in the cytosol. O-Acetyl-L-homoserine acetate-lyase (EC 2.5.1.49), encoded by AYP72_RS03355.
- Peptide-L-methionine + H2O + Oxidized thioredoxin <-> Peptide-L-methionine (R)-S-oxide + Reduced thioredoxin in the cytosol. Peptide-methionine thioredoxin-disulfide S-oxidoreductase, encoded by AYP72_RS05260.

Genes: AYP72_RS03355, AYP72_RS05100, AYP72_RS04385, AYP72_RS02465, AYP72_RS10390, AYP72_RS05260, AYP72_RS10790